One subsystem of Lactobacillus farciminis KCTC 3681 (Tjmoutinho/Lactobacillus), a genome-scale metabolic model of Companilactobacillus farciminis KCTC 3681 = DSM 20184: 3 reactions and 4 genes.
The model file names no subsystems; reactions are grouped by the subsystem or pathway that their identifiers have in BiGG, VMH, KEGG or MetaCyc, so a group may be only a fragment of its pathway.

1. Sedoheptulose 1,7-bisphosphate D-glyceraldehyde-3-phosphate-lyase, EC 4.1.2.-, 4.1.2.13
   Sedoheptulose 1,7-bisphosphate ⇌ Glycerone-phosphate + D-Erythrose4-phosphate  (cytosol)
   Genes: 936140_._3_._peg_._2118 or 936140_._3_._peg_._871

2. Sedoheptulose 1,7-bisphosphate 1-phosphohydrolase, EC 3.1.3.11, 3.1.3.37
   H2O + Sedoheptulose 1,7-bisphosphate → Phosphate + Sedoheptulose7-phosphate  (cytosol)
   Genes: 936140_._3_._peg_._2059

3. D-fructose-6-phosphate D-erythrose-4-phosphate-lyase (adding phosphate; acetyl-phosphate-forming), EC 4.1.2.22
   Phosphate + D-fructose-6-phosphate → H2O + Acetylphosphate + D-Erythrose4-phosphate  (cytosol)
   Genes: 936140_._3_._peg_._2389

Subsystem: Carbon fixation in photosynthetic organisms